Pathway: Flagellar assembly - Campylobacter coli RM5611
KEGG pathway ccoi02040
Organism: Campylobacter coli RM5611 (Prokaryotes > Bacteria > Campylobacterota > Campylobacter)
Derived from the reference map by orthology, which does not show that the pathway is active here.
Class: Cellular Processes > Cell motility

Genes
  fliE (YSU_06235): flagellar hook-basal body protein FliE [K02408]
  YSU_07300: flagellar M-ring protein FliF [K02409]
  YSU_07295: flagellar motor switch protein FliG [K02410]
  YSU_07290: flagellar assembly protein FliH [K02411]
  YSU_07890: ATP synthase [K02412; EC 7.4.2.8]
  YSU_00240: flagellar hook-length control protein [K02414]
  YSU_01860: flagellar basal body protein FliL [K02415]
  YSU_00300: flagellar motor switch protein FliM [K02416]
  YSU_07125: flagellar motor switch protein FliN [K02417]
  YSU_00295: flagellar motor switch protein FliY [K02417]
  YSU_04945: flagellar biosynthesis protein FliP [K02419]
  YSU_08495: flagellar biosynthesis protein FliQ [K02420]
  YSU_03125: flagellar biosynthesis protein FliR [K02421]
  flhA (YSU_04495): flagellar biosynthesis protein FlhA [K02400]
  YSU_07205: flagellar biosynthesis protein FlhB [K02401]
  YSU_06225: flagellar basal body rod protein FlgB [K02387]
  YSU_06230: flagellar basal body rod protein FlgC [K02388]
  flgD (YSU_00245): flagellar basal body rod modification protein FlgD [K02389]
  YSU_08780: flagellar hook protein FlgE [K02390]
  YSU_00250: flagellar hook protein [K02390]
  YSU_05515: flagellar basal body rod protein FlgG [K02391]
  flgG (YSU_05510): flagellar basal body rod protein FlgG [K02392]
  YSU_05560: flagellar L-ring protein FlgH [K02393]
  YSU_01610: flagellar P-ring protein FlgI [K02394]
  YSU_01605: hypothetical protein [K02395]
  YSU_01590: flagellar hook-associated protein FlgK [K02396]
  YSU_04515: lagellar hook-associated protein FlgL [K02397]
  YSU_03920: hypothetical protein [K09860]
  YSU_03925: hypothetical protein [K24346]
  YSU_05400: flagellin [K02406]
  YSU_06125: flagellar cap protein FliD [K02407]
  YSU_06120: flagellar biosynthesis protein FliS [K02422]
  YSU_07195: flagellar motor protein MotA [K02556]
  YSU_02620: chemotaxis protein MotB [K02557]
  motB (YSU_07200): flagellar motor protein MotB [K02557]
  YSU_04070: RNA polymerase sigma factor RpoD [K03086]
  YSU_05635: RNA polymerase sigma54 factor [K03092]
  YSU_00305: RNA polymerase sigma 70 [K02405]
